One subsystem of Path2Models BMID000000141205, a genome-scale metabolic model of Sulfolobus islandicus (strain L.S.2.15 / Lassen #1): 23 reactions and 44 genes.
The model assigns no subsystems; reactions are grouped by the KEGG pathway of their KEGG reaction, so a group may be only a fragment of its pathway. Arrows are two-way because the pipeline did not curate directions.

1. 5-phosphoribosylamine:diphosphate phospho-alpha-D-ribosyltransferase (glutamate-amidating), EC 2.4.2.14
   H2O + L-glutamine zwitterion + 5-phosphoribosyl diphosphate <-> diphosphate(3-) + 5-phosphonato-D-ribosylaminium(1-) + L-glutamate  (intracellular)
   Genes: LS215_RS07980 or purF or MetaCyc_GHOW_1669_MONOMER or MetaCyc_GHOW_1670_MONOMER

2. hydrogen-carbonate:L-glutamine amido-ligase (ADP-forming, carbamate-phosphorylating), EC 6.3.5.5
   H2O + 2 ATP + L-glutamine zwitterion + bicarbonate <-> 2 H(+) + carbamoyl phosphate(2-) + 2 ADP + L-glutamate + phosphate  (intracellular)
   Genes: carB or carA or MetaCyc_GHOW_1662_MONOMER

3. carbamoyl-phosphate:L-aspartate carbamoyltransferase, EC 2.1.3.2
   H(+) + N-carbamoyl-L-aspartate(2-) + phosphate <-> carbamoyl phosphate(2-) + L-aspartate(1-)  (intracellular)
   Genes: pyrB or pyrI or MetaCyc_GHOW_1687_MONOMER or MetaCyc_GHOW_1686_MONOMER

4. IMP:L-aspartate ligase (GDP-forming), EC 6.3.4.4
   H(+) + IMP(2-) + L-aspartate(1-) + GTP <-> 2 H(+) + GDP(2-) + N(6)-(1,2-dicarboxylatoethyl)-AMP(4-) + phosphate  (intracellular)
   Genes: LS215_RS09975 or MetaCyc_GHOW_2080_MONOMER

5. N6-(1,2-dicarboxyethyl)AMP AMP-lyase (fumarate-forming), EC 4.3.2.2
   AMP + fumarate(2-) <-> N(6)-(1,2-dicarboxylatoethyl)-AMP(4-)  (intracellular)
   Genes: purB or MetaCyc_GHOW_2083_MONOMER

6. L-Aspartic acid:oxygen oxidoreductase (deaminating), EC 1.4.3.15, 1.4.3.16, 1.4.3.2
   H2O + dioxygen + L-aspartate(1-) <-> NH4(+) + hydrogen peroxide + oxaloacetate  (intracellular)
   Genes: LS215_RS06480

7. L-glutamate:NAD+ oxidoreductase (deaminating), EC 1.4.1.2, 1.4.1.3, 1.4.1.4
   H2O + NAD(+) + L-glutamate <-> H(+) + NADH(2-) + NH4(+) + 2-oxoglutarate  (intracellular)
   Genes: LS215_RS04550 or LS215_RS06970

8. L-Aspartate:2-oxoglutarate aminotransferase, EC 2.6.1.1
   oxaloacetate + L-glutamate <-> 2-oxoglutarate + L-aspartate(1-)  (intracellular)
   Genes: LS215_RS06970 or MetaCyc_GHOW_1190_MONOMER or MetaCyc_GHOW_1457_MONOMER

9. L-Glutamate:NADP+ oxidoreductase (deaminating), EC 1.4.1.13, 1.4.1.2, 1.4.1.3, 1.4.1.4
   H2O + NADP(+) + L-glutamate <-> H(+) + NH4(+) + 2-oxoglutarate + NADPH  (intracellular)
   Genes: LS215_RS04550 or LS215_RS06970 or MetaCyc_GHOW_957_MONOMER or MetaCyc_GHOW_1623_MONOMER

10. L-glutamate:NAD+ oxidoreductase (transaminating), EC 1.4.1.14
   H(+) + NADH(2-) + 2-oxoglutarate + L-glutamine zwitterion <-> NAD(+) + 2 L-glutamate  (intracellular)
   Genes: LS215_RS04550 or LS215_RS06970

11. L-Glutamate:ammonia ligase (ADP-forming), EC 6.3.1.2
   H(+) + L-glutamine zwitterion + ADP + phosphate <-> NH4(+) + ATP + L-glutamate  (intracellular)
   Genes: LS215_RS01280 or glnA or LS215_RS14535 or MetaCyc_GHOW_268_MONOMER or MetaCyc_GHOW_1946_MONOMER or MetaCyc_GHOW_3021_MONOMER

12. (S)-1-pyrroline-5-carboxylate:NAD+ oxidoreductase, EC 1.5.1.-, 1.5.1.12
   2 H2O + (S)-1-pyrroline-5-carboxylate + NAD(+) <-> H(+) + NADH(2-) + L-glutamate  (intracellular)
   Genes: LS215_RS02150

13. (S)-1-pyrroline-5-carboxylate:NADP+ oxidoreductase, EC 1.5.1.12
   2 H2O + (S)-1-pyrroline-5-carboxylate + NADP(+) <-> H(+) + NADPH + L-glutamate  (intracellular)
   Genes: LS215_RS02150

14. L-glutamine:D-fructose-6-phosphate isomerase (deaminating), EC 2.6.1.16
   L-glutamine zwitterion + beta-D-fructofuranose 6-phosphate(2-) <-> 2-ammonio-2-deoxy-D-glucopyranose 6-phosphate(1-) + L-glutamate  (intracellular)
   Genes: glmS or glmS or cobB or MetaCyc_GHOW_508_MONOMER or MetaCyc_GHOW_1932_MONOMER or MetaCyc_GHOW_2357_MONOMER

15. L-Glutamine amidohydrolase, EC 1.4.1.13, 1.4.7.1, 3.5.1.2, 3.5.1.38, 4.3.3.6, 6.3.5.4, 6.3.5.5
   H2O + L-glutamine zwitterion <-> NH4(+) + L-glutamate  (intracellular)
   Genes: LS215_RS01280 or glnA or LS215_RS14535 or MetaCyc_GHOW_1727_MONOMER or MetaCyc_GHOW_1623_MONOMER or MetaCyc_GHOW_1662_MONOMER

16. L-Glutamate:NADP+ oxidoreductase (transaminating), EC 1.4.1.13
   H(+) + 2-oxoglutarate + L-glutamine zwitterion + NADPH <-> NADP(+) + 2 L-glutamate  (intracellular)
   Genes: LS215_RS04550 or LS215_RS06970 or MetaCyc_GHOW_1623_MONOMER

17. L-Alanine:2-oxoglutarate aminotransferase, EC 2.6.1.2
   pyruvate + L-glutamate <-> 2-oxoglutarate + L-alanine zwitterion  (intracellular)
   Genes: LS215_RS06970

18. L-Alanine:glyoxylate aminotransferase, EC 2.6.1.44
   pyruvate + glycine <-> L-alanine zwitterion + glyoxylate  (intracellular)
   Genes: MetaCyc_GHOW_2988_MONOMER

19. Succinate-semialdehyde:NADP+ oxidoreductase, EC 1.2.1.16, 1.2.1.79
   2 H(+) + succinate(2-) + NADPH <-> 4-oxobutanoate + H2O + NADP(+)  (intracellular)
   Genes: MetaCyc_GHOW_564_MONOMER

20. L-Asparagine amidohydrolase, EC 3.5.1.1, 3.5.1.38, 3.5.5.4
   NH4(+) + L-aspartate(1-) <-> L-asparagine zwitterion + H2O  (intracellular)
   Genes: MetaCyc_GHOW_183_MONOMER or MetaCyc_GHOW_1419_MONOMER

21. Carbon-dioxide:ammonia ligase (ADP-forming,carbamate-phosphorylating), EC 6.3.4.16
   3 H(+) + carbamoyl phosphate(2-) + 2 ADP + phosphate <-> CO(2) + NH4(+) + H2O + 2 ATP  (intracellular)
   Genes: MetaCyc_GHOW_1661_MONOMER

22. L-Citrulline:L-aspartate ligase (AMP-forming), EC 6.3.4.5
   H(+) + diphosphate(3-) + AMP + (N(omega)-L-arginino)succinate(1-) <-> L-citrulline zwitterion + ATP + L-aspartate(1-)  (intracellular)
   Genes: LS215_RS07955 or MetaCyc_GHOW_1664_MONOMER

23. 2-(Nomega-L-arginino)succinate arginine-lyase (fumarate-forming), EC 4.3.2.1
   L-argininium(1+) + fumarate(2-) <-> (N(omega)-L-arginino)succinate(1-)  (intracellular)
   Genes: argH or MetaCyc_GHOW_1663_MONOMER

Subsystem: Alanine, aspartate and glutamate metabolism